Path2Models BMID000000140949: Glycolysis / Gluconeogenesis
Organism: Anaerolinea thermophila (strain DSM 14523 / JCM 11388 / NBRC 100420 / UNI-1)
43 reactions and 69 genes.
The model assigns no subsystems; reactions are grouped by the KEGG pathway of their KEGG reaction, so a group may be only a fragment of its pathway. Arrows are two-way because the pipeline did not curate directions.

1. D-fructose-1,6-bisphosphate D-glyceraldehyde-3-phosphate-lyase (glycerone-phosphate-forming), EC 4.1.2.13
   D-fructofuranose 1,6-bisphosphate(4-) ⇌ D-glyceraldehyde 3-phosphate + glycerone phosphate  (intracellular)
   Genes: ANT_11600 or ANT_26710 or MetaCyc_GH0F_1180_MONOMER

2. D-glyceraldehyde-3-phosphate:NAD+ oxidoreductase (phosphorylating), EC 1.2.1.12, 1.2.1.13, 1.2.1.59
   H(+) + NADH(2-) + 3-phosphonato-D-glyceroyl phosphate(4-) ⇌ D-glyceraldehyde 3-phosphate + NAD(+) + phosphate  (intracellular)
   Genes: ANT_13250 or MetaCyc_GH0F_1351_MONOMER

3. D-glyceraldehyde-3-phosphate aldose-ketose-isomerase, EC 5.3.1.1
   glycerone phosphate ⇌ D-glyceraldehyde 3-phosphate  (intracellular)
   Genes: ANT_19280 or MetaCyc_GH0F_1968_MONOMER

4. D-glyceraldehyde-3-phosphate:ferredoxin oxidoreductase, EC 1.2.7.5, 1.2.7.6
   2 H(+) + 3-phospho-D-glycerate + 2 reduced ferredoxin ⇌ 2 oxidized ferredoxin + H2O + D-glyceraldehyde 3-phosphate  (intracellular)
   Genes: ANT_14840 or ANT_14670 or ANT_16440 or ANT_17220 or MetaCyc_GH0F_1512_MONOMER

5. D-glyceraldehyde-3-phosphate:NADP+ oxidoreductase (phosphorylating), EC 1.2.1.13, 1.2.1.59
   H(+) + 3-phosphonato-D-glyceroyl phosphate(4-) + NADPH ⇌ NADP(+) + D-glyceraldehyde 3-phosphate + phosphate  (intracellular)
   Genes: ANT_13250

6. D-glyceraldehyde 3-phosphate:NADP+ oxidoreductase, EC 1.2.1.9
   H2O + NADP(+) + D-glyceraldehyde 3-phosphate ⇌ 2 H(+) + 3-phospho-D-glycerate + NADPH  (intracellular)
   Genes: ANT_14670 or ANT_14840 or ANT_16440 or ANT_17220

7. 2-Phospho-D-glycerate 2,3-phosphomutase, EC 5.4.2.1, 5.4.2.4
   3-phospho-D-glycerate ⇌ 2-phospho-D-glycerate  (intracellular)
   Genes: ANT_00910 or ANT_16370 or ANT_22810 or ANT_26830 or ANT_30260 or MetaCyc_GH0F_91_MONOMER or MetaCyc_GH0F_1667_MONOMER or MetaCyc_GH0F_2733_MONOMER or MetaCyc_GH0F_2325_MONOMER or MetaCyc_GH0F_3082_MONOMER

8. 2-phospho-D-glycerate hydro-lyase (phosphoenolpyruvate-forming), EC 4.2.1.11
   H2O + phosphoenolpyruvate ⇌ 2-phospho-D-glycerate  (intracellular)
   Genes: ANT_25420 or MetaCyc_GH0F_2591_MONOMER

9. ATP:3-phospho-D-glycerate 1-phosphotransferase, EC 2.7.2.3
   3-phosphonato-D-glyceroyl phosphate(4-) + ADP ⇌ 3-phospho-D-glycerate + ATP  (intracellular)
   Genes: ANT_13240 or MetaCyc_GH0F_1350_MONOMER

10. Ethanol:NADP+ oxidoreductase, EC 1.1.1.1, 1.1.1.184, 1.1.1.191, 1.1.1.2, 1.1.1.21, 1.1.1.215, 1.1.1.263, 1.1.1.265, 1.1.1.283, 1.1.1.71, 1.1.1.72, 1.1.1.79, 1.1.1.91
   H(+) + NADPH + acetaldehyde ⇌ ethanol + NADP(+)  (intracellular)
   Genes: ANT_18810

11. ethanol:NAD+ oxidoreductase, EC 1.1.1.1, 1.1.1.6, 1.1.1.71, 1.1.1.78
   H(+) + NADH(2-) + acetaldehyde ⇌ ethanol + NAD(+)  (intracellular)
   Genes: ANT_18810 or MetaCyc_GH0F_1917_MONOMER

12. ethanol:cytochrome c oxidoreductase, EC 1.1.2.8
   2 H(+) + 2 ferrocytochrome c + acetaldehyde ⇌ 2 ferricytochrome c + ethanol  (intracellular)
   Genes: ANT_18810

13. ethanol:cytochrome c oxidoreductase, EC 1.1.2.7
   2 H(+) + 2 a reduced cytochrome cL + acetaldehyde ⇌ ethanol + 2 Cytochrome cL  (intracellular)
   Genes: ANT_18810

14. (S)-Lactate:NAD+ oxidoreductase, EC 1.1.1.27
   H(+) + NADH(2-) + pyruvate ⇌ (S)-lactate + NAD(+)  (intracellular)
   Genes: ANT_16210 or MetaCyc_GH0F_1651_MONOMER

15. enzyme N6-(dihydrolipoyl)lysine:NAD+ oxidoreductase, EC 1.8.1.4
   H(+) + NADH(2-) + Enzyme N6-(lipoyl)lysine ⇌ dihydrolipoylprotein + NAD(+)  (intracellular)
   Genes: ANT_00050 or ANT_04490 or ANT_04500 or ANT_04510 or ANT_04520 or ANT_18140 or ANT_18150 or ANT_14260 or ANT_14270 or ANT_14280

16. acetyl-CoA:enzyme N6-(dihydrolipoyl)lysine S-acetyltransferase, EC 2.3.1.12
   dihydrolipoylprotein + acetyl-CoA(4-) ⇌ CoA + [Dihydrolipoyllysine-residue acetyltransferase] S-acetyldihydrolipoyllysine  (intracellular)
   Genes: ANT_14280 or ANT_00050 or ANT_14260 or ANT_14270

17. R03270, EC 1.2.4.1
   H(+) + [Dihydrolipoyllysine-residue acetyltransferase] S-acetyldihydrolipoyllysine + Thiamine diphosphate ⇌ 2-Hydroxyethyl-ThPP + Enzyme N6-(lipoyl)lysine  (intracellular)
   Genes: ANT_14260 or ANT_14270 or ANT_00050 or ANT_14280

18. pyruvate:thiamin diphosphate acetaldehydetransferase (decarboxylating), EC 1.2.4.1, 2.2.1.6, 4.1.1.1
   H(+) + H(+) + pyruvate + Thiamine diphosphate ⇌ CO(2) + 2-Hydroxyethyl-ThPP  (intracellular)
   Genes: ANT_14260 or ANT_14270 or ANT_03260 or ANT_03270 or ANT_00050 or ANT_14280 or MetaCyc_GH0F_1454_MONOMER or MetaCyc_GH0F_1455_MONOMER

19. ATP:oxaloacetate carboxy-lyase (transphosphorylating;phosphoenolpyruvate-forming), EC 4.1.1.49
   CO(2) + ADP + phosphoenolpyruvate ⇌ ATP + oxaloacetate  (intracellular)
   Genes: ANT_14590 or MetaCyc_GH0F_1487_MONOMER

20. GTP:oxaloacetate carboxy-lyase (adding GTP;phosphoenolpyruvate-forming), EC 4.1.1.32
   H(+) + oxaloacetate + GTP ⇌ CO(2) + GDP(2-) + phosphoenolpyruvate  (intracellular)
   Genes: ANT_14590

21. pyruvate:ferredoxin 2-oxidoreductase (CoA-acetylating), EC 1.2.7.-, 1.2.7.1
   H(+) + CO(2) + reduced ferredoxin + acetyl-CoA(4-) ⇌ CoA + oxidized ferredoxin + pyruvate  (intracellular)
   Genes: ANT_28320 or ANT_00050 or ANT_14260 or ANT_14270 or ANT_14280 or MetaCyc_GH0F_2887_MONOMER

22. ATP:pyruvate 2-O-phosphotransferase, EC 2.7.1.40
   pyruvate + ATP ⇌ H(+) + ADP + phosphoenolpyruvate  (intracellular)
   Genes: ANT_18110 or ANT_18710 or ANT_09030 or MetaCyc_GH0F_1845_MONOMER

23. ITP:oxaloacetate carboxy-lyase (adding ITP; phosphoenolpyruvate-forming), EC 4.1.1.32, 4.1.1.49
   H(+) + CO(2) + phosphoenolpyruvate + IDP ⇌ ITP(3-) + oxaloacetate  (intracellular)
   Genes: ANT_14590

24. Acetaldehyde:NAD+ oxidoreductase, EC 1.17.1.4, 1.2.1.18, 1.2.1.19, 1.2.1.21, 1.2.1.22, 1.2.1.24, 1.2.1.28, 1.2.1.3, 1.2.1.31, 1.2.1.32, 1.2.1.36, 1.2.1.39, 1.2.1.41, 1.2.1.46, 1.2.1.47, 1.2.1.48, 1.2.1.5, 1.2.1.69, 1.2.1.8, 1.5.1.12
   H2O + acetaldehyde + NAD(+) ⇌ 2 H(+) + NADH(2-) + acetate  (intracellular)
   Genes: MetaCyc_GH0F_211_MONOMER

25. Acetate:CoA ligase (AMP-forming), EC 6.2.1.1
   diphosphate(3-) + AMP + acetyl-CoA(4-) ⇌ CoA + acetate + ATP  (intracellular)
   Genes: MetaCyc_GH0F_1589_MONOMER

26. Acetate:CoA ligase (ADP-forming), EC 6.2.1.13
   CoA + acetate + ATP ⇌ acetyl-CoA(4-) + ADP + phosphate  (intracellular)
   Genes: MetaCyc_GH0F_1589_MONOMER or MetaCyc_GH0F_1688_MONOMER

27. ATP:D-fructose-6-phosphate 1-phosphotransferase, EC 2.7.1.11
   H(+) + D-fructofuranose 1,6-bisphosphate(4-) + ADP ⇌ ATP + beta-D-fructofuranose 6-phosphate(2-)  (intracellular)
   Genes: ANT_01840 or ANT_11590 or ANT_02050 or ANT_26710 or MetaCyc_GH0F_191_MONOMER

28. D-Fructose-1,6-bisphosphate 1-phosphohydrolase, EC 3.1.3.11
   H2O + D-fructofuranose 1,6-bisphosphate(4-) ⇌ beta-D-fructofuranose 6-phosphate(2-) + phosphate  (intracellular)
   Genes: ANT_02050 or ANT_26710 or ANT_01840 or ANT_11590 or MetaCyc_GH0F_212_MONOMER or MetaCyc_GH0F_2721_MONOMER

29. alpha-D-Glucose 6-phosphate ketol-isomerase, EC 5.3.1.9
   beta-D-fructofuranose 6-phosphate(2-) ⇌ alpha-D-glucose 6-phosphate(2-)  (intracellular)
   Genes: ANT_14150 or ANT_18060

30. alpha-D-Glucose 6-phosphate ketol-isomerase, EC 5.1.3.15, 5.3.1.9
   alpha-D-glucose 6-phosphate(2-) ⇌ beta-D-glucose 6-phosphate(2-)  (intracellular)
   Genes: ANT_14150 or ANT_18060

31. D-glucose-6-phosphate aldose-ketose-isomerase, EC 5.3.1.9
   beta-D-fructofuranose 6-phosphate(2-) ⇌ beta-D-glucose 6-phosphate(2-)  (intracellular)
   Genes: ANT_14150 or ANT_18060

32. ATP:beta-D-glucose 6-phosphotransferase, EC 2.7.1.1, 2.7.1.2
   H(+) + beta-D-glucose 6-phosphate(2-) + ADP ⇌ beta-D-glucose + ATP  (intracellular)
   Genes: ANT_13270 or ANT_20990 or MetaCyc_GH0F_1353_MONOMER

33. Polyphosphate:D-glucose 6-phosphotransferase, EC 2.7.1.63
   beta-D-glucose + an oligophosphate ⇌ an oligophosphate + beta-D-glucose 6-phosphate(2-)  (intracellular)
   Genes: ANT_20990 or ANT_13270

34. Polyphosphate:D-glucose 6-phosphotransferase, EC 2.7.1.63
   an oligophosphate + alpha-D-glucose ⇌ an oligophosphate + alpha-D-glucose 6-phosphate(2-)  (intracellular)
   Genes: ANT_20990 or ANT_13270

35. ATP:alpha-D-glucose 6-phosphotransferase, EC 2.7.1.1, 2.7.1.2
   H(+) + alpha-D-glucose 6-phosphate(2-) + ADP ⇌ ATP + alpha-D-glucose  (intracellular)
   Genes: ANT_13270 or ANT_20990

36. alpha-D-Glucose 6-phosphate phosphohydrolase, EC 3.1.3.9
   H2O + alpha-D-glucose 6-phosphate(2-) ⇌ phosphate + alpha-D-glucose  (intracellular)
   Genes: ANT_13270 or ANT_20990

37. ADP:D-glucose 6-phosphotransferase, EC 2.7.1.147
   H(+) + AMP + alpha-D-glucose 6-phosphate(2-) ⇌ ADP + alpha-D-glucose  (intracellular)
   Genes: ANT_13270 or ANT_20990

38. D-glucose 1-epimerase, EC 5.1.3.3
   beta-D-glucose ⇌ alpha-D-glucose  (intracellular)

39. alpha-D-Glucose 1-phosphate 1,6-phosphomutase, EC 5.4.2.10, 5.4.2.2, 5.4.2.5, 5.4.2.6, 5.4.2.8
   alpha-D-glucose 6-phosphate(2-) ⇌ alpha-D-glucose 1-phosphate(2-)  (intracellular)
   Genes: MetaCyc_GH0F_3182_MONOMER

40. Arbutin 6-phosphate glucohydrolase, EC 3.2.1.86
   H2O + arbutin 6-phosphate ⇌ hydroquinone + beta-D-glucose 6-phosphate(2-)  (intracellular)
   Genes: ANT_11080 or MetaCyc_GH0F_1127_MONOMER

41. Salicin 6-phosphate glucohydrolase, EC 3.2.1.86
   H2O + salicin-6-phosphate ⇌ salicyl alcohol + beta-D-glucose 6-phosphate(2-)  (intracellular)
   Genes: ANT_11080 or MetaCyc_GH0F_1127_MONOMER

42. ADP:D-glucose 6-phosphotransferase, EC 2.7.1.147
   H(+) + AMP + beta-D-glucose 6-phosphate(2-) ⇌ beta-D-glucose + ADP  (intracellular)
   Genes: ANT_13270 or ANT_20990

43. ADP:D-fructose-6-phosphate 1-phosphotransferase, EC 2.7.1.146
   H(+) + AMP + D-fructofuranose 1,6-bisphosphate(4-) ⇌ ADP + beta-D-fructofuranose 6-phosphate(2-)  (intracellular)
   Genes: ANT_01840 or ANT_02050 or ANT_11590 or ANT_26710